Pyrimidine Metabolism in Mycobacterium tuberculosis H37Rv
Subsystem of iNJ661 (SBRG/bigg_models), a genome-scale metabolic model of Mycobacterium tuberculosis H37Rv. It holds 41 reactions and 19 genes.

1. Orotate phosphoribosyltransferase (ORPT), EC 2.4.2.10
   Diphosphate + Orotidine 5'-phosphate <=> Orotate + 5-Phospho-alpha-D-ribose 1-diphosphate  (cytosol)
   Genes: pyrE [Rv0382c]

2. DHORD3, EC 1.3.3.1
   Menaquinone 6 + (S)-Dihydroorotate <=> Orotate + Menaquinol 6  (cytosol)
   Genes: pyrD [Rv2139]

3. Uracil phosphoribosyltransferase (UPPRT), EC 2.4.2.9
   5-Phospho-alpha-D-ribose 1-diphosphate + Uracil => UMP + Diphosphate  (cytosol)
   Genes: upp [Rv3309c]

4. UMP kinase (UMPK), EC 2.7.4.14, 2.7.4.22, 2.7.4.4
   ATP + UMP <=> ADP + UDP  (cytosol)
   Genes: cmk [Rv1712]

5. 5'-nucleotidase (UMP) (NTD2), EC 3.1.3.5
   H2O + UMP => Phosphate + Uridine  (cytosol)

6. Uridine kinase (GTP:Uridine) (URIK2), EC 2.7.1.48
   Uridine + GTP => H+ + UMP + GDP  (cytosol)

7. Orotidine-5'-phosphate decarboxylase (OMPDC), EC 4.1.1.23
   Orotidine 5'-phosphate + H+ => UMP + CO2  (cytosol)
   Genes: pyrF [Rv1385]

8. 5'-nucleotidase (CMP) (NTD4), EC 3.1.3.5, 3.1.3.91
   H2O + CMP => Cytidine + Phosphate  (cytosol)

9. Cytidine deaminase (CYTD), EC 3.5.4.5
   H+ + Cytidine + H2O => Uridine + Ammonium  (cytosol)
   Genes: cdd [Rv3315c]

10. Nucleoside diphosphate kinase  ATPIDP (NDPK9), EC 2.7.4.6
   ATP + IDP <=> ADP + ITP  (cytosol)
   Genes: ndkA [Rv2445c]

11. Nucleoside-diphosphate kinase (ATP:dADP) (NDPK8), EC 2.7.4.6
   ATP + dADP <=> ADP + dATP  (cytosol)
   Genes: ndkA [Rv2445c]

12. Nucleoside-diphosphate kinase (ATP:dGDP) (NDPK5), EC 2.7.4.6
   dGDP + ATP <=> ADP + dGTP  (cytosol)
   Genes: ndkA [Rv2445c]

13. Nucleoside-diphosphate kinase (ATP:UDP) (NDPK2), EC 2.7.4.6
   ATP + UDP <=> ADP + UTP  (cytosol)
   Genes: ndkA [Rv2445c]

14. Ribonucleoside triphosphate reductase  UTP (RNTR4), EC 1.17.4.2
   UTP + Reduced thioredoxin => Oxidized thioredoxin + H2O + dUTP  (cytosol)

15. Nucleoside-diphosphate kinase (ATP:dUDP) (NDPK6), EC 2.7.4.6
   ATP + dUDP <=> ADP + dUTP  (cytosol)
   Genes: ndkA [Rv2445c]

16. DUTP diphosphatase (DUTPDP), EC 3.6.1.-, 3.6.1.23, 3.6.1.9
   H2O + dUTP => H+ + Diphosphate + dUMP  (cytosol)
   Genes: dut [Rv2697c]

17. Uridylate kinase (dUMP) (URIDK2r), EC 2.7.4.13, 2.7.4.4, 2.7.4.9
   dUMP + ATP <=> ADP + dUDP  (cytosol)

18. Thymidylate synthase (TMDS), EC 2.1.1.45
   dUMP + 5,10-Methylenetetrahydrofolate => dTMP + 7,8-Dihydrofolate  (cytosol)
   Genes: (thyX [Rv2754c]) or (thyA [Rv2764c])

19. DTMP kinase (DTMPK), EC 2.7.4.12, 2.7.4.13, 2.7.4.9
   dTMP + ATP <=> ADP + dTDP  (cytosol)
   Genes: tmk [Rv3247c]

20. Nucleoside-diphosphate kinase (ATP:dTDP) (NDPK4), EC 2.7.4.6
   ATP + dTDP <=> ADP + dTTP  (cytosol)
   Genes: ndkA [Rv2445c]

21. 5'-nucleotidase (dUMP) (NTD1), EC 3.1.3.5, 3.1.3.89
   H2O + dUMP => Phosphate + Deoxyuridine  (cytosol)

22. Deoxyuridine phosphorylase (DURIPP), EC 2.4.2.1, 2.4.2.2, 2.4.2.3
   Deoxyuridine + Phosphate <=> 2-Deoxy-D-ribose 1-phosphate + Uracil  (cytosol)

23. YUMP synthetase (YUMPS)
   Uracil + alpha-D-Ribose 5-phosphate <=> H2O + Pseudouridine 5'-phosphate  (cytosol)
   Genes: truA [Rv3455c] and truB [Rv2793c]

24. Deoxyuridine kinase (ATP:Deoxyuridine) (DURIK1), EC 2.7.1.145, 2.7.1.21
   Deoxyuridine + ATP => ADP + H+ + dUMP  (cytosol)

25. Thioredoxin reductase (NADPH) (TRDR), EC 1.6.4.5, 1.8.1.9
   H+ + NADPH + Oxidized thioredoxin => NADP+ + Reduced thioredoxin  (cytosol)
   Genes: trxB2 [Rv3913]

26. CTP synthase (glutamine) (CTPS2), EC 6.3.4.2
   UTP + ATP + H2O + L-Glutamine => 2 H+ + ADP + CTP + Phosphate + L-Glutamate  (cytosol)
   Genes: pyrG [Rv1699]

27. Nucleoside triphosphate pyrophosphorylase (ctp) (NTPP4), EC 3.6.1.65, 3.6.1.8, 3.6.1.9
   H2O + CTP => H+ + CMP + Diphosphate  (cytosol)

28. Nucleoside-diphosphate kinase (ATP:CDP) (NDPK3), EC 2.7.4.6
   CDP + ATP <=> ADP + CTP  (cytosol)
   Genes: ndkA [Rv2445c]

29. DCTP deaminase (DCTPD2), EC 3.5.4.13
   H+ + H2O + CTP => UTP + Ammonium  (cytosol)
   Genes: dcd [Rv0321]

30. CTP synthase  NH3 (CTPS1), EC 6.3.4.2
   UTP + Ammonium + ATP => 2 H+ + Phosphate + ADP + CTP  (cytosol)
   Genes: pyrG [Rv1699]

31. Nucleoside-diphosphate kinase (ATP:GDP) (NDPK1), EC 2.7.4.6
   ATP + GDP <=> ADP + GTP  (cytosol)
   Genes: ndkA [Rv2445c]

32. Dihydroorotase (DHORTS), EC 3.5.2.3
   (S)-Dihydroorotate + H2O <=> N-Carbamoyl-L-aspartate + H+  (cytosol)
   Genes: pyrC [Rv1381]

33. Dihydroorotic acid (menaquinone-8) (DHORD5)
   Menaquinone 8 + (S)-Dihydroorotate => Menaquinol 8 + Orotate  (cytosol)
   Genes: pyrD [Rv2139]

34. Dihydoorotic acid dehydrogenase (quinone8) (DHORD2)
   (S)-Dihydroorotate + Ubiquinone-8 => Ubiquinol-8 + Orotate  (cytosol)
   Genes: pyrD [Rv2139]

35. Deoxycytidine deaminase (DCYTD), EC 3.5.4.5
   H2O + H+ + Deoxycytidine => Deoxyuridine + Ammonium  (cytosol)

36. Cytidylate kinase (dCMP) (CYTK2), EC 2.7.4.13, 2.7.4.14, 2.7.4.25
   ATP + dCMP <=> ADP + dCDP  (cytosol)
   Genes: cmk [Rv1712]

37. Nucleoside-diphosphate kinase (ATP:dCDP) (NDPK7), EC 2.7.4.6
   ATP + dCDP <=> ADP + dCTP  (cytosol)
   Genes: ndkA [Rv2445c]

38. DCTP deaminase (DCTPD), EC 3.5.4.13
   H2O + H+ + dCTP => dUTP + Ammonium  (cytosol)
   Genes: dcd [Rv0321]

39. Cytidylate kinase (CMP) (CYTK1), EC 2.7.4.14, 2.7.4.25
   ATP + CMP <=> ADP + CDP  (cytosol)
   Genes: cmk [Rv1712]

40. Carbamoyl-phosphate synthase (glutamine-hydrolysing) (CBPS), EC 6.3.5.5
   2 ATP + L-Glutamine + Bicarbonate + H2O => L-Glutamate + 2 ADP + 2 H+ + Phosphate + Carbamoyl phosphate  (cytosol)
   Genes: carA [Rv1383]

41. Aspartate carbamoyltransferase (ASPCT), EC 2.1.3.2
   L-Aspartate + Carbamoyl phosphate => H+ + N-Carbamoyl-L-aspartate + Phosphate  (cytosol)
   Genes: pyrB [Rv1380]

Genes: truA, truB, upp, cmk, trxB2, thyX, thyA, pyrE, pyrF, ndkA, dut, tmk, pyrC, pyrD, dcd, cdd, pyrG, carA, pyrB